Bacterial chemotaxis - Cellulomonas sp. C5510
KEGG pathway celc02030
Organism: Cellulomonas sp. C5510 (Prokaryotes > Bacteria > Actinomycetota > Cellulomonas)
Genes are placed on KEGG's reference pathway by orthology. The organism may not use every step.
Class: Cellular Processes > Cell motility

Interactions and regulation (reference wiring, genes placed by orthology)
* Key: -> activation, -| inhibition, => induced expression, =| repressed expression, --- binding, -+- dissociation, ..> indirect effect, -/- lost interaction, ... state change.
* K5O09_02860 [cheA] -> K5O09_02905 [cheY]/K5O09_02915 [cheY] (phosphorylation)
* K5O09_02905 [cheY]/K5O09_02915 [cheY] ..> the complex of fliN + K5O09_02810 [fliM] + fliG
* the complex of fliN + K5O09_02810 [fliM] + fliG ..> the complex of K5O09_02795 [motA] + K5O09_02800 [motB]
* K5O09_02900 [cheR] -> K5O09_01245 [mcp] group (K5O09_01245 [mcp], K5O09_01250 [mcp], K5O09_02870 [mcp], K5O09_02875 [mcp], K5O09_02880 [mcp], K5O09_06185 [mcp], K5O09_12115 [mcp], K5O09_12725 [mcp], K5O09_16635 [mcp], K5O09_17860 [mcp]) (methylation, inhibition)
* K5O09_01245 [mcp] group -> the complex of K5O09_02865 [cheW] + K5O09_02860 [cheA]
* K5O09_02910 [cheX] -| K5O09_02905 [cheY]/K5O09_02915 [cheY] (dephosphorylation)
* fliN -| K5O09_02905 [cheY]/K5O09_02915 [cheY] (dephosphorylation)
* D-Ribose -> K5O09_00790 [rbsB] group (K5O09_00790 [rbsB], K5O09_03080 [rbsB], K5O09_03270 [rbsB], K5O09_09075 [rbsB])

Genes
* K5O09_01245: methyl-accepting chemotaxis protein [K03406]
* K5O09_01250: methyl-accepting chemotaxis protein [K03406]
* K5O09_02870: methyl-accepting chemotaxis protein [K03406]
* K5O09_02875: methyl-accepting chemotaxis protein [K03406]
* K5O09_02880: methyl-accepting chemotaxis protein [K03406]
* K5O09_06185: methyl-accepting chemotaxis protein [K03406]
* K5O09_12115: methyl-accepting chemotaxis protein [K03406]
* K5O09_12725: methyl-accepting chemotaxis protein [K03406]
* K5O09_16635: methyl-accepting chemotaxis protein [K03406]
* K5O09_17860: GAF domain-containing protein [K03406]
* K5O09_00790: substrate-binding domain-containing protein [K10439]
* K5O09_03080: substrate-binding domain-containing protein [K10439]
* K5O09_03270: substrate-binding domain-containing protein [K10439]
* K5O09_09075: substrate-binding domain-containing protein [K10439]
* K5O09_02860: chemotaxis protein CheA [K03407; EC 2.7.13.3]
* K5O09_02865: chemotaxis protein CheW [K03408]
* K5O09_02905: response regulator [K03413]
* K5O09_02915: response regulator [K03413]
* K5O09_02910: chemotaxis protein CheX [K03409]
* K5O09_02900: protein-glutamate O-methyltransferase CheR [K00575; EC 2.1.1.80]
* fliG (K5O09_02750): flagellar motor switch protein FliG [K02410]
* K5O09_02810: FliM/FliN family flagellar motor switch protein [K02416]
* fliN (K5O09_02815): flagellar motor switch protein FliN [K02417]
* K5O09_02795: motility protein A [K02556]
* K5O09_02800: flagellar motor protein MotB [K02557]
